Nitrogen metabolism - Escherichia coli O9 HS (commensal)
KEGG pathway ecx00910
Organism: Escherichia coli O9 HS (commensal) (Prokaryotes > Bacteria > Enterobacteria > Escherichia)
The steps and any description are KEGG's general ones. This genome's genes are matched to them by orthology.
Class: Metabolism > Energy metabolism

Dissimilatory nitrate reduction, nitrate => ammonia (module M00530, complete in this genome):
1) Nitrate => Nitrite. Nitrite + Acceptor + H2O <=> Nitrate + Reduced acceptor (R00798, EC 1.7.99.-). Catalysed by nitrate reductase / nitrite oxidoreductase, alpha subunit: narG (EcHS_A1334), narZ (EcHS_A1552); nitrate reductase / nitrite oxidoreductase, beta subunit: narH (EcHS_A1335), narY (EcHS_A1551); nitrate reductase gamma subunit: narI2 (EcHS_A1337), narI1 (EcHS_A1549); nitrate reductase (cytochrome): napA (EcHS_A2344); nitrate reductase (cytochrome), electron transfer subunit: napB (EcHS_A2341). Alternatively: Nitrate + Hydroquinone <=> Nitrite + Quinone + H2O (R09497, EC 1.7.5.1). Catalysed by nitrate reductase / nitrite oxidoreductase, alpha subunit: narG, narZ; nitrate reductase / nitrite oxidoreductase, beta subunit: narH, narY; nitrate reductase gamma subunit: narI2, narI1. Alternatively: 2 Ferrocytochrome + Nitrate <=> 2 Ferricytochrome + Nitrite + H2O (R03071, EC 1.9.6.1). Catalysed by nitrate reductase (cytochrome): napA.
2) Nitrite => Ammonia. Ammonia + 3 NAD+ + 2 H2O <=> Nitrite + 3 NADH + 3 H+ (R00787, EC 1.7.1.15). Catalysed by nitrite reductase (NADH) large subunit: nirB (EcHS_A3561); nitrite reductase (NADH) small subunit: nirD (EcHS_A3562). Alternatively: Ammonia + 2 H2O + 6 Ferricytochrome c <=> Nitrite + 6 Ferrocytochrome c + 6 H+ (R05712, EC 1.7.2.2). Catalysed by nitrite reductase (cytochrome c-552): nrfA (EcHS_A4315).

Further reactions:
  Carbamoyl phosphate => Carbamate. ATP + Carbamate <=> ADP + Carbamoyl phosphate (R01395, EC 2.7.2.2). Catalysed by carbamate kinase: EcHS_A3034, EcHS_A0383, arcC (EcHS_A0595).
  Ammonia => L-Glutamine. ATP + L-Glutamate + Ammonia <=> ADP + Orthophosphate + L-Glutamine (R00253, EC 6.3.1.2). Catalysed by glutamine synthetase: glnA (EcHS_A4097).
  L-Glutamate <=> Ammonia. L-Glutamate + NADP+ + H2O <=> 2-Oxoglutarate + Ammonia + NADPH + H+ (R00248, EC 1.4.1.13, 1.4.1.4). Catalysed by glutamate dehydrogenase (NADP+): gdhA (EcHS_A1845); glutamate synthase (NADPH) large chain: gltB (EcHS_A3405); glutamate synthase (NADPH) small chain: gltD (EcHS_A3406).
  L-Glutamine => L-Glutamate. 2 L-Glutamate + NADP+ <=> L-Glutamine + 2-Oxoglutarate + NADPH + H+ (R00114, EC 1.4.1.13). Catalysed by glutamate synthase (NADPH) large chain: gltB; glutamate synthase (NADPH) small chain: gltD.
  CO2 => HCO3-. HCO3- + H+ <=> CO2 + H2O (R10092, EC 4.2.1.1). Catalysed by carbonic anhydrase: can (EcHS_A0130), cynT (EcHS_A0404).
  HCO3- + Cyanate => Carbamate. Cyanate + H+ + HCO3- <=> CO2 + Carbamate (R03546, EC 4.2.1.104). Catalysed by cyanate lyase: cynS (EcHS_A0405).
  Hydroxylamine => Ammonia. Ammonia + NAD+ + H2O <=> Hydroxylamine + NADH + H+ (R00143, EC 1.7.99.1). Catalysed by hydroxylamine reductase: hcp (EcHS_A0977).

Other genes on the map:
  narU (EcHS_A1553): nitrite extrusion protein 2 [K02575]
  narK (EcHS_A1333): nitrite extrusion protein 1 [K02575]

Modules complete in this genome:
  Dissimilatory nitrate reduction, nitrate => ammonia (M00530)
